Membrane bioenergetics in Mesorhizobium ciceri ca181
Subsystem of EMBL GEMs Mesorhizobium ciceri ca181, a genome-scale metabolic model of Mesorhizobium ciceri ca181. It holds 3 reactions and 1 gene.
The model file names no subsystems; reactions are grouped by the subsystem or pathway that their identifiers have in BiGG, VMH, KEGG or MetaCyc, so a group may be only a fragment of its pathway.

reaction | equation | compartment | EC | gene rule | PMID
FMNRy: FMN reductase  NADPH dependent | FMN + H+ + NADPH → NADP+ + Flavin mononucleotide reduced | cytosol | - | - | -
NADH4: NADH dehydrogenase  Menaquinone 7  no proton | H+ + NADH + Menaquinone 7 → NAD+ + Menaquinol 7 | cytosol | - | WP_029352312.1 | -
NTR3B: Nitrate reductase | 2 H+ [cytosol] + Nitrate [cytosol] + Menaquinol 7 [cytosol] → H2O [cytosol] + Nitrite [cytosol] + 2 H+ [extracellular space] + Menaquinone 7 [cytosol] | several | - | - | -